Pathway: One carbon pool by folate - Rhodococcus sp. D-6
KEGG pathway rhox00670
Organism: Rhodococcus sp. D-6 (Prokaryotes > Bacteria > Actinomycetota > Rhodococcus)
Derived from the reference map by orthology, which does not show that the pathway is active here.
Class: Metabolism > Metabolism of cofactors and vitamins

Methionine degradation (module M00035, complete in this genome)
1) L-Methionine => S-Adenosyl-L-methionine. Orthophosphate + Diphosphate + S-Adenosyl-L-methionine <=> ATP + L-Methionine + H2O (R00177, EC 2.5.1.6). Catalysed by S-adenosylmethionine synthetase: metK (RBB84_06555).
2) S-Adenosyl-L-methionine => S-Adenosyl-L-homocysteine. S-Adenosyl-L-methionine + DNA cytosine <=> S-Adenosyl-L-homocysteine + 5-Methylcytosine in DNA (R04858, EC 2.1.1.37). Catalysed by DNA (cytosine-5)-methyltransferase 1: RBB84_03450, dcm (RBB84_22315).
3) S-Adenosyl-L-homocysteine => L-Homocysteine. S-Adenosyl-L-homocysteine + H2O <=> Adenosine + L-Homocysteine (R00192, EC 3.13.2.1). Catalysed by adenosylhomocysteinase: ahcY (RBB84_11525).
4) L-Serine + L-Homocysteine => L-Cystathionine. L-Serine + L-Homocysteine <=> L-Cystathionine + H2O (R01290, EC 4.2.1.22). Catalysed by cystathionine beta-synthase: RBB84_01585.

C1-unit interconversion, prokaryotes (module M00140, partly present)
1) Tetrahydrofolate <=> 5,10-Methylenetetrahydrofolate. 5,10-Methylenetetrahydrofolate + Glycine + H2O <=> Tetrahydrofolate + L-Serine (R00945, EC 2.1.2.1). Catalysed by glycine hydroxymethyltransferase: glyA (RBB84_01655).
2) 5,10-Methylenetetrahydrofolate <=> 5,10-Methenyltetrahydrofolate. 5,10-Methylenetetrahydrofolate + NADP+ <=> 5,10-Methenyltetrahydrofolate + NADPH (R01220, EC 1.5.1.5). Catalysed by methylenetetrahydrofolate dehydrogenase (NADP+) / methenyltetrahydrofolate cyclohydrolase: RBB84_12810.
3) 5,10-Methenyltetrahydrofolate <=> 10-Formyltetrahydrofolate. 5,10-Methenyltetrahydrofolate + H2O <=> 10-Formyltetrahydrofolate + H+ (R01655, EC 3.5.4.9). Catalysed by methylenetetrahydrofolate dehydrogenase (NADP+) / methenyltetrahydrofolate cyclohydrolase: RBB84_12810.
4) 10-Formyltetrahydrofolate <=> Tetrahydrofolate. Reaction R00943. No gene is listed for this step.

Further reactions
  L-Cystathionine => L-Cysteine. L-Cystathionine + H2O <=> L-Cysteine + Ammonia + 2-Oxobutanoate (R01001, EC 4.4.1.1). Catalysed by cystathionine gamma-lyase: RBB84_10530.
  5-Methyltetrahydrofolate <=> Tetrahydrofolate. 5-Methyltetrahydrofolate + L-Homocysteine <=> Tetrahydrofolate + L-Methionine (R00946, EC 2.1.1.13). Catalysed by 5-methyltetrahydrofolate--homocysteine methyltransferase: metH (RBB84_08085).
  Tetrahydrofolate <=> 5,10-Methylenetetrahydrofolate. [Protein]-S8-aminomethyldihydrolipoyllysine + Tetrahydrofolate <=> Dihydrolipoylprotein + 5,10-Methylenetetrahydrofolate + Ammonia (R04125, EC 2.1.2.10). Catalysed by glycine cleavage system T protein (aminomethyltransferase): gcvT (RBB84_09935).
  5,10-Methylenetetrahydrofolate <=> Dihydrofolate. dUMP + 5,10-Methylenetetrahydrofolate <=> Dihydrofolate + dTMP (R02101, EC 2.1.1.45). Catalysed by thymidylate synthase: RBB84_00795.
  Dihydrofolate <=> Tetrahydrofolate. Tetrahydrofolate + NAD+ <=> Dihydrofolate + NADH + H+ (R00936, EC 1.5.1.3). Catalysed by dihydrofolate reductase: RBB84_00800.
  Dihydrofolate <=> Tetrahydrofolate. Tetrahydrofolate + NADP+ <=> Dihydrofolate + NADPH + H+ (R00939, EC 1.5.1.3). Catalysed by dihydrofolate reductase: RBB84_00800.
  5,10-Methylenetetrahydrofolate <=> Tetrahydrofolate. 5,10-Methylenetetrahydrofolate + dUMP + NADPH + H+ <=> Tetrahydrofolate + dTMP + NADP+ (R06613, EC 2.1.1.148). Catalysed by thymidylate synthase (FAD): thyX (RBB84_05620).
  5,10-Methylenetetrahydrofolate => 5-Methyltetrahydrofolate. 5-Methyltetrahydrofolate + NAD+ <=> 5,10-Methylenetetrahydrofolate + NADH + H+ (R07168, EC 1.5.1.54). Catalysed by methylenetetrahydrofolate reductase (NADH): metF (RBB84_09745).
  5,10-Methenyltetrahydrofolate => Folinic acid. Folinic acid <=> 5,10-Methenyltetrahydrofolate + H2O (R02300, EC 2.1.2.10). Catalysed by glycine cleavage system T protein (aminomethyltransferase): gcvT.
  Folinic acid => 5,10-Methenyltetrahydrofolate. ATP + Folinic acid + H+ <=> ADP + Orthophosphate + 5,10-Methenyltetrahydrofolate (R02301, EC 6.3.3.2). Catalysed by 5-formyltetrahydrofolate cyclo-ligase: RBB84_01020.
  5,10-Methenyltetrahydrofolate => Tetrahydrofolate. 5'-Phosphoribosylglycinamide + 5,10-Methenyltetrahydrofolate + H2O <=> 5'-Phosphoribosyl-N-formylglycinamide + Tetrahydrofolate (R04326, EC 2.1.2.2). Catalysed by phosphoribosylglycinamide formyltransferase 1: purN (RBB84_00885).
  10-Formyltetrahydrofolate => Tetrahydrofolate. 10-Formyltetrahydrofolate + H2O <=> Formate + Tetrahydrofolate (R00944, EC 3.5.1.10). Catalysed by formyltetrahydrofolate deformylase: purU (RBB84_14275).
  10-Formyltetrahydrofolate <=> Tetrahydrofolate. 10-Formyltetrahydrofolate + 5'-Phosphoribosylglycinamide <=> Tetrahydrofolate + 5'-Phosphoribosyl-N-formylglycinamide (R04325, EC 2.1.2.2). Catalysed by phosphoribosylglycinamide formyltransferase 1: purN.
  10-Formyltetrahydrofolate <=> Tetrahydrofolate. 10-Formyltetrahydrofolate + 1-(5'-Phosphoribosyl)-5-amino-4-imidazolecarboxamide <=> Tetrahydrofolate + 1-(5'-Phosphoribosyl)-5-formamido-4-imidazolecarboxamide (R04560, EC 2.1.2.3). Catalysed by phosphoribosylaminoimidazolecarboxamide formyltransferase / IMP cyclohydrolase: purH (RBB84_00890).
  Folate => Tetrahydrofolate. Tetrahydrofolate + 2 NAD+ <=> Folate + 2 NADH + 2 H+ (R00937, EC 1.5.1.3). Catalysed by dihydrofolate reductase: RBB84_00800.
  Folate => Tetrahydrofolate. Tetrahydrofolate + 2 NADP+ <=> Folate + 2 NADPH + 2 H+ (R00940, EC 1.5.1.3). Catalysed by dihydrofolate reductase: RBB84_00800.
  Folate <=> Dihydrofolate. Dihydrofolate + NAD+ <=> Folate + NADH + H+ (R02235, EC 1.5.1.3). Catalysed by dihydrofolate reductase: RBB84_00800.
  Folate <=> Dihydrofolate. Dihydrofolate + NADP+ <=> Folate + NADPH + H+ (R02236, EC 1.5.1.3). Catalysed by dihydrofolate reductase: RBB84_00800.

Other genes on the map
  gcvP (RBB84_08525): (GenBank) aminomethyl-transferring glycine dehydrogenase [K00281; EC 1.4.4.2]
  lpdA (RBB84_14570): (GenBank) dihydrolipoyl dehydrogenase [K00382; EC 1.8.1.4]
  gcvH (RBB84_08550): (GenBank) glycine cleavage system protein GcvH [K02437]

Modules complete in this genome
  Tetrahydrofolate biosynthesis, GTP => THF (M00126)
  Methionine degradation (M00035)
  Cysteine biosynthesis, homocysteine + serine => cysteine (M00338)
  Glycine cleavage system (M00621)
